Murein Biosynthesis in an organism or community that the file does not name
Subsystem of Halomonas_RAST (EnuhBlaise/Halomonas-elongata-Genome-Scale-Model), a genome-scale metabolic model of an organism or community that the file does not name. It holds 11 reactions and 9 genes.
The model file names no subsystems; reactions are grouped by the subsystem or pathway that their identifiers have in BiGG, VMH, KEGG or MetaCyc, so a group may be only a fragment of its pathway.

1. Murein D,D-carboxypeptidase (murein5p3p) (periplasm) (MDDCP5pp), EC 3.4.16.4
   H2O + Two linked disacharide pentapeptide and tripeptide murein units (uncrosslinked, middle of chain) -> D-Alanine + Two linked disacharide tetrapeptide and tripeptide murein units (uncrosslinked, middle of chain)  (periplasm)
   Genes: fig_6666666_879901_peg_129 or fig_6666666_879901_peg_3188 or fig_6666666_879901_peg_3298 or fig_6666666_879901_peg_3616

2. Murein polymerizing transglycosylase (MPTG)
   2 Undecaprenyl-diphospho-N-acetylmuramoyl-(N-acetylglucosamine)-L-ala-D-glu-meso-2,6-diaminopimeloyl-D-ala-D-ala [cytosol] -> 2 H+ [cytosol] + 2 Undecaprenyl diphosphate [cytosol] + Two linked disacharide pentapeptide murein units (uncrosslinked, middle of chain) [periplasm]
   Genes: fig_6666666_879901_peg_2454 or fig_6666666_879901_peg_550 or (fig_6666666_879901_peg_2454 and fig_6666666_879901_peg_550)

3. Murein crosslinking transpeptidase 1A:(A2pm->D-ala) (periplasm) (MCTP1App)
   Two linked disacharide pentapeptide murein units (uncrosslinked, middle of chain) -> D-Alanine + Two disacharide linked murein units, pentapeptide crosslinked tetrapeptide (A2pm->D-ala) (middle of chain)  (periplasm)
   Genes: fig_6666666_879901_peg_133 or fig_6666666_879901_peg_2454 or fig_6666666_879901_peg_3634

4. Murein D,D-carboxypeptidase (murein5px4p) (periplasm) (MDDCP1pp), EC 3.4.16.4
   H2O + Two disacharide linked murein units, pentapeptide crosslinked tetrapeptide (A2pm->D-ala) (middle of chain) -> D-Alanine + Two disacharide linked murein units, tetrapeptide corsslinked tetrapeptide (A2pm->D-ala) (middle of chain)  (periplasm)
   Genes: fig_6666666_879901_peg_129 or fig_6666666_879901_peg_3188 or fig_6666666_879901_peg_3298 or fig_6666666_879901_peg_3616

5. Murein crosslinking transpeptidase 1B:(A2pm->A2pm) (periplasm) (MCTP1Bpp)
   Two linked disacharide pentapeptide murein units (uncrosslinked, middle of chain) -> D-Alanyl-D-alanine + Two disacharide linked murein units, pentapeptide corsslinked tripeptide (A2pm->A2pm) (middle of chain)  (periplasm)
   Genes: fig_6666666_879901_peg_2454

6. Murein L,D-carboxypeptidase (murein5px3p) (periplasm) (MLDCP3App), EC 3.4.17.13
   H2O + Two disacharide linked murein units, pentapeptide corsslinked tripeptide (A2pm->A2pm) (middle of chain) -> D-Alanyl-D-alanine + Two disacharide linked murein units, tripeptide crosslinked tripeptide (A2pm->A2pm) (middle of chain)  (periplasm)

7. Murein D,D-carboxypeptidase (murein5p5p) (periplasm) (MDDCP3pp), EC 3.4.16.4
   H2O + Two linked disacharide pentapeptide murein units (uncrosslinked, middle of chain) -> D-Alanine + Two linked disacharide pentapeptide and tetrapeptide murein units (uncrosslinked, middle of chain)  (periplasm)
   Genes: fig_6666666_879901_peg_129 or fig_6666666_879901_peg_3188 or fig_6666666_879901_peg_3298 or fig_6666666_879901_peg_3616

8. Murein D,D-carboxypeptidase (murein5p4p) (periplasm) (MDDCP4pp), EC 3.4.16.4
   H2O + Two linked disacharide pentapeptide and tetrapeptide murein units (uncrosslinked, middle of chain) -> D-Alanine + Two linked disacharide tetrapeptide murein units (uncrosslinked, middle of chain)  (periplasm)
   Genes: fig_6666666_879901_peg_129 or fig_6666666_879901_peg_3188 or fig_6666666_879901_peg_3298 or fig_6666666_879901_peg_3616

9. Murein polymerizing transglycosylase 2 (three linked units) (MPTG2)
   Undecaprenyl-diphospho-N-acetylmuramoyl-(N-acetylglucosamine)-L-ala-D-glu-meso-2,6-diaminopimeloyl-D-ala-D-ala [cytosol] + Two linked disacharide pentapeptide murein units (uncrosslinked, middle of chain) [periplasm] -> H+ [cytosol] + Undecaprenyl diphosphate [cytosol] + Three linked disacharide pentapeptide murein units (uncrosslinked, middle of chain) [periplasm]
   Genes: fig_6666666_879901_peg_2454 or fig_6666666_879901_peg_431 or fig_6666666_879901_peg_550 or (fig_6666666_879901_peg_2454 and fig_6666666_879901_peg_550)

10. Murein crosslinking transpeptidase 1A:(A2pm->D-ala) (periplasm) (MCTP2App)
   Three linked disacharide pentapeptide murein units (uncrosslinked, middle of chain) -> 2 D-Alanine + Three disacharide linked murein units (pentapeptide crosslinked tetrapeptide (A2pm->D-ala) tetrapeptide corsslinked tetrapeptide (A2pm->D-ala)) (middle of chain)  (periplasm)
   Genes: fig_6666666_879901_peg_133 or fig_6666666_879901_peg_2454 or fig_6666666_879901_peg_3634

11. Murein D,D-carboxypeptidase (murein5px4px4p) (periplasm) (MDDCP2pp), EC 3.4.16.4
   H2O + Three disacharide linked murein units (pentapeptide crosslinked tetrapeptide (A2pm->D-ala) tetrapeptide corsslinked tetrapeptide (A2pm->D-ala)) (middle of chain) -> D-Alanine + Three disacharide linked murein units (tetrapeptide crosslinked tetrapeptide (A2pm->D-ala) & tetrapeptide corsslinked tetrapeptide (A2pm->D-ala)) (middle of chain)  (periplasm)
   Genes: fig_6666666_879901_peg_129 or fig_6666666_879901_peg_3188 or fig_6666666_879901_peg_3298 or fig_6666666_879901_peg_3616